Path2Models BMID000000141910: Folate biosynthesis
Organism: Streptococcus mutans serotype c (strain NN2025)
26 reactions and 22 genes.
The model assigns no subsystems; reactions are grouped by the KEGG pathway of their KEGG reaction, so a group may be only a fragment of its pathway. Arrows are two-way because the pipeline did not curate directions.

reaction | equation | compartment | EC | gene rule | PMID
dihydrofolate:NAD+ oxidoreductase | H(+) + NADH(2-) + folate ⇌ dihydrofolate(2-) + NAD(+) | intracellular | 1.5.1.3 | SmuNN2025_1081 | -
5,6,7,8-tetrahydrofolate:NAD+ oxidoreductase | H(+) + NADH(2-) + dihydrofolate(2-) ⇌ (6S)-5,6,7,8-tetrahydrofolate + NAD(+) | intracellular | 1.5.1.3 | SmuNN2025_1081 | -
5,6,7,8-tetrahydrofolate:NAD+ oxidoreductase | 2 H(+) + 2 NADH(2-) + folate ⇌ (6S)-5,6,7,8-tetrahydrofolate + 2 NAD(+) | intracellular | 1.5.1.3 | SmuNN2025_1081 | -
5,6,7,8-tetrahydrofolate:NADP+ oxidoreductase | H(+) + dihydrofolate(2-) + NADPH ⇌ NADP(+) + (6S)-5,6,7,8-tetrahydrofolate | intracellular | 1.5.1.3 | SmuNN2025_1081 or MetaCyc_GH9C_1138_MONOMER or MetaCyc_GH9C_1460_MONOMER | -
dihydrofolate:NADP+ oxidoreductase | H(+) + NADPH + folate ⇌ dihydrofolate(2-) + NADP(+) | intracellular | 1.5.1.3 | SmuNN2025_1081 | -
7,8-dihydropteroate:L-glutamate ligase (ADP-forming) | H(+) + dihydrofolate(2-) + ADP + phosphate ⇌ ATP + L-glutamate + 7,8-dihydropteroate | intracellular | 6.3.2.12, 6.3.2.17 | SmuNN2025_1054 or SmuNN2025_1175 or MetaCyc_GH9C_1111_MONOMER | -
2-amino-4-hydroxy-6-hydroxymethyl-7,8-dihydropteridine-diphosphate:4-aminobenzoate 2-amino-4-hydroxydihydropteridine-6-methenyltransferase | 2-Amino-4-hydroxy-6-hydroxymethyl-7,8-dihydropteridine diphosphate + 4-aminobenzoate ⇌ diphosphate(3-) + 7,8-dihydropteroate | intracellular | 2.5.1.15 | SmuNN2025_1052 or MetaCyc_GH9C_1109_MONOMER | -
2-amino-4-hydroxy-6-hydroxymethyl-7,8-dihydropteridine:4-aminobenzoate 2-amino-4-hydroxydihydropteridine-6-methenyltransferase | H2O + 7,8-dihydropteroate ⇌ 4-aminobenzoate + 2-amino-6-(hydroxymethyl)-7,8-dihydropteridin-4-ol | intracellular | 2.5.1.15 | SmuNN2025_1052 | -
ATP:2-amino-4-hydroxy-6-hydroxymethyl-7,8-dihydropteridine 6'-pyrophosphotransferase | H(+) + 2-Amino-4-hydroxy-6-hydroxymethyl-7,8-dihydropteridine diphosphate + AMP ⇌ ATP + 2-amino-6-(hydroxymethyl)-7,8-dihydropteridin-4-ol | intracellular | 2.7.6.3 | SmuNN2025_1050 or MetaCyc_GH9C_1107_MONOMER | -
2-amino-4-hydroxy-6-(D-erythro-1,2,3-trihydroxypropyl)-7,8-dihydropteridine glycolaldehyde-lyase | 7,8-dihydroneopterin ⇌ glycolaldehyde + 2-amino-6-(hydroxymethyl)-7,8-dihydropteridin-4-ol | intracellular | 4.1.2.25 | SmuNN2025_1051 or MetaCyc_GH9C_1108_MONOMER | -
4-amino-4-deoxychorismate pyruvate-lyase | H(+) + pyruvate + 4-aminobenzoate ⇌ 4-amino-4-deoxychorismate(1-) | intracellular | 4.1.3.38 | MetaCyc_GH9C_447_MONOMER | -
chorismate:L-glutamine aminotransferase | chorismate(2-) + L-glutamine zwitterion ⇌ 4-amino-4-deoxychorismate(1-) + L-glutamate | intracellular | 2.6.1.85 | MetaCyc_GH9C_843_MONOMER or MetaCyc_GH9C_1038_MONOMER | -
Tetrahydrofolyl-[Glu](n):L-glutamate gamma-ligase (ADP-forming) | Tetrahydrofolyl-[Glu](n) + ATP + L-glutamate ⇌ Tetrahydrofolyl-[Glu](n) + ADP + phosphate | intracellular | 6.3.2.17 | SmuNN2025_1054 or SmuNN2025_1175 | -
Tetrahydrofolate:L-glutamate gamma-ligase (ADP-forming) | ATP + (6S)-5,6,7,8-tetrahydrofolate + L-glutamate ⇌ a tetrahydrofolate-glutamate + ADP + phosphate | intracellular | 6.3.2.17 | SmuNN2025_1054 or SmuNN2025_1175 | -
R04638 | H2O + 7,8-dihydroneopterin 3'-triphosphate(4-) ⇌ H(+) + diphosphate(3-) + 7,8-dihydroneopterin 3'-phosphate(2-) | intracellular | 3.6.1.-, 3.6.1.n4 | - | -
R04621 | phosphate + 7,8-dihydroneopterin ⇌ 7,8-dihydroneopterin 3'-phosphate(2-) + H2O | intracellular | 3.6.1.- | - | -
5,6,7,8-tetrahydrofolate:NADP+ oxidoreductase | 2 H(+) + 2 NADPH + folate ⇌ 2 NADP(+) + (6S)-5,6,7,8-tetrahydrofolate | intracellular | 1.5.1.3 | SmuNN2025_1081 | -
7-aminomethyl-7-carbaguanine:NADP+ oxidoreductase | 3 H(+) + 7-cyano-7-deazaguanine + 2 NADPH ⇌ 7-ammoniomethyl-7-deazaguanine + 2 NADP(+) | intracellular | 1.7.1.13 | SmuNN2025_1109 or MetaCyc_GH9C_1166_MONOMER | -
GTP 8,9-hydrolase | H(+) + H2O + GTP ⇌ Formamidopyrimidine nucleoside triphosphate | intracellular | 3.5.4.16 | SmuNN2025_1053 | -
formamidopyrimidine nucleoside triphosphate amidohydrolase | H2O + Formamidopyrimidine nucleoside triphosphate ⇌ 2 H(+) + formate + triaminopyrimidine triphosphate | intracellular | 3.5.4.16 | SmuNN2025_1053 | -
2,5-Diaminopyrimidine nucleoside triphosphate mutase | H(+) + triaminopyrimidine triphosphate ⇌ 2,5-Diamino-6-(5'-triphosphoryl-3',4'-trihydroxy-2'-oxopentyl)- amino-4-oxopyrimidine | intracellular | 3.5.4.16 | SmuNN2025_1053 | -
2-Amino-4-hydroxy-6-(erythro-1,2,3-trihydroxypropyl) dihydropteridine triphosphate hydrolase | H(+) + H2O + 7,8-dihydroneopterin 3'-triphosphate(4-) ⇌ 2,5-Diamino-6-(5'-triphosphoryl-3',4'-trihydroxy-2'-oxopentyl)- amino-4-oxopyrimidine | intracellular | 3.5.4.16 | SmuNN2025_1053 | -
7-carboxy-7-carbaguanine:ammonia ligase (ADP-forming) | H(+) + H2O + 7-cyano-7-deazaguanine + ADP + phosphate ⇌ NH4(+) + ATP + 7-carboxy-7-deazaguanine | intracellular | 6.3.4.20 | SmuNN2025_1106 | -
6-carboxy-5,6,7,8-tetrahydropterin ammonia-lyase | H(+) + 6-carboxy-5,6,7,8-tetrahydropterin ⇌ NH4(+) + 7-carboxy-7-deazaguanine | intracellular | 4.3.99.3 | SmuNN2025_1108 | -
2-amino-4-hydroxy-6-(erythro-1,2,3-trihydroxypropyl) dihydropteridine triphosphate lyase | H(+) + triphosphate(4-) + 6-pyruvoyl-5,6,7,8-tetrahydropterin ⇌ H(+) + 7,8-dihydroneopterin 3'-triphosphate(4-) | intracellular | 4.2.3.12 | SmuNN2025_1107 or MetaCyc_GH9C_1164_MONOMER | -
7,8-dihydroneopterin 3'-triphosphate acetaldehyde-lyase (6-carboxy-5,6,7,8-tetrahydropterin and triphosphate-forming) | H(+) + H2O + 7,8-dihydroneopterin 3'-triphosphate(4-) ⇌ 2 H(+) + 6-carboxy-5,6,7,8-tetrahydropterin + triphosphate(4-) + acetaldehyde | intracellular | 4.1.2.50 | SmuNN2025_1107 | -